One subsystem of Borkfalkia_sp904373255_corn_gapFilled_adapted (ParkinsonLab/Chicken_microbiome), a genome-scale metabolic model of an organism or community that the file does not name: 4 reactions and 3 genes.

- H2O + NAD + D-Erythrose4-phosphate <-> 2 H+ + NADH + 4-Phosphoerythronate in the cytosol. D-erythrose 4-phosphate:NAD+ oxidoreductase (EC 1.2.1.72), encoded by k141_279_890_1891.
- 2-Oxoglutarate + phosphoserine <-> L-Glutamate + 3-Phosphonooxypyruvate in the cytosol. 3-Phosphoserine:2-oxoglutarate aminotransferase (EC 2.6.1.52), encoded by k141_468_6903_5833.
- 2-Oxoglutarate + 4-(Phosphonooxy)-threonine <-> L-Glutamate + 2-Oxo-3-hydroxy-4-phosphobutanoate in the cytosol. O-Phospho-4-hydroxy-L-threonine:2-oxoglutarate aminotransferase (EC 2.6.1.52), encoded by k141_468_6903_5833.
- Pyruvate + H+ + Glyceraldehyde3-phosphate -> CO2 + 1-deoxy-D-xylulose5-phosphate in the cytosol. 1-Deoxy-D-xylulose-5-phosphate pyruvate-lyase (carboxylating) (EC 2.2.1.7, 4.1.3.37), encoded by k141_345_347_1936.

Subsystem: pyridoxal 5'-phosphate biosynthesis I